. (ModelSEED/MicrobiomeNotebooks): Phenylalanine, tyrosine and tryptophan biosynthesis
Organism: Bifidobacterium pseudocatenulatum DSM 20438 = JCM 1200 = LMG 10505
21 reactions and 17 genes.
The model file names no subsystems; reactions are grouped by the subsystem or pathway that their identifiers have in BiGG, VMH, KEGG or MetaCyc, so a group may be only a fragment of its pathway.

- NADP + Pretyrosine -> NADPH + CO2 + L-Tyrosine in the cytosol. L-arogenate:NADP+ oxidoreductase (EC 1.3.1.78, 1.3.1.79), encoded by HGADJN_06370.
- ATP + Shikimate -> ADP + H+ + 3-phosphoshikimate in the cytosol. ATP:shikimate 3-phosphotransferase (EC 2.7.1.71), encoded by HGADJN_04145.
- Phosphoenolpyruvate + 3-phosphoshikimate <-> Phosphate + 5-O--1-Carboxyvinyl-3-phosphoshikimate in the cytosol. Phosphoenolpyruvate:3-phosphoshikimate 5-O-(1-carboxyvinyl)-transferase (EC 2.5.1.19), encoded by HGADJN_03970.
- 5-O--1-Carboxyvinyl-3-phosphoshikimate -> Phosphate + Chorismate in the cytosol. 5-O-(1-Carboxyvinyl)-3-phosphoshikimate phosphate-lyase (chorismate-forming) (EC 4.2.3.5), encoded by HGADJN_04140.
- L-Glutamine + Chorismate -> Pyruvate + L-Glutamate + H+ + Anthranilate in the cytosol. Chorismate pyruvate-lyase (amino-accepting) (EC 4.1.3.27), encoded by HGADJN_05150 and HGADJN_00155.
- Anthranilate + PRPP -> PPi + H+ + N-5-phosphoribosyl-anthranilate in the cytosol. N-(5-Phospho-D-ribosyl)anthranilate:pyrophosphate phosphoribosyl-transferase (EC 2.4.2.18), encoded by HGADJN_06155.
- N-5-phosphoribosyl-anthranilate <-> 1-(2-carboxyphenylamino)-1-deoxyribulose 5-phosphate in the cytosol. N-(5-Phospho-beta-D-ribosyl)anthranilate ketol-isomerase (EC 5.3.1.24), encoded by HGADJN_02930.
- H+ + 1-(2-carboxyphenylamino)-1-deoxyribulose 5-phosphate -> H2O + CO2 + Indoleglycerol phosphate in the cytosol. 1-(2-Carboxyphenylamino)-1-deoxy-D-ribulose-5-phosphate carboxy-lyase(cyclizing) (EC 4.1.1.48), encoded by HGADJN_05145.
- Indoleglycerol phosphate <-> Glyceraldehyde3-phosphate + indol in the cytosol. (1S,2R)-1-C-(indol-3-yl)glycerol 3-phosphate D-glyceraldehyde-3-phosphate-lyase (EC 4.1.2.8, 4.2.1.20), encoded by HGADJN_05140 and HGADJN_05145.
- L-Serine + indol -> H2O + L-Tryptophan in the cytosol. L-serine hydro-lyase (adding indole; L-tryptophan-forming) (EC 4.2.1.122, 4.2.1.20), encoded by HGADJN_05140 and HGADJN_05145.
- Chorismate -> Prephenate in the cytosol. Chorismate pyruvatemutase (EC 5.4.99.5), encoded by HGADJN_06375 or HGADJN_08210.
- NAD + Prephenate -> NADH + CO2 + p-hydroxyphenylpyruvate in the cytosol. Prephenate:NAD+ oxidoreductase(decarboxylating) (EC 1.3.1.12), encoded by HGADJN_06370 or HGADJN_03970.
- NADP + Prephenate -> NADPH + CO2 + p-hydroxyphenylpyruvate in the cytosol. Prephenate:NADP+ oxidoreductase(decarboxylating) (EC 1.3.1.13), encoded by HGADJN_06370.
- H+ + Prephenate -> H2O + CO2 + Phenylpyruvate in the cytosol. prephenate hydro-lyase (decarboxylating; phenylpyruvate-forming) (EC 4.2.1.51, 4.2.1.91), encoded by HGADJN_06375 or HGADJN_08210.
- Oxaloacetate + Pretyrosine <-> L-Aspartate + Prephenate in the cytosol. L-arogenate:2-oxoglutarate aminotransferase (EC 2.6.1.57, 2.6.1.78), encoded by HGADJN_01025.
- NH3 + Chorismate -> H2O + Pyruvate + H+ + Anthranilate in the cytosol. chorismate pyruvate-lyase (amino-accepting; anthranilate-forming) (EC 4.1.3.27), encoded by HGADJN_05150 and HGADJN_00155.
- NADP + Shikimate <-> NADPH + H+ + 3-Dehydroshikimate in the cytosol. Shikimate:NADP+ 3-oxidoreductase (EC 1.1.1.25, 1.1.1.282), encoded by HGADJN_04835 or HGADJN_04835.
- H2O + Phosphoenolpyruvate + D-Erythrose4-phosphate -> Phosphate + DAHP in the cytosol. Phosphoenolpyruvate:D-erythrose-4-phosphate C-(1-carboxyvinyl)transferase (phosphate hydrolysing, 2-carboxy-2-oxoethyl-forming) (EC 2.5.1.54, 4.1.2.15), encoded by HGADJN_01430 or HGADJN_01435.
- DAHP -> Phosphate + 5-Dehydroquinate in the cytosol. 2-Dehydro-3-deoxy-D-arabino-heptonate 7-phosphate phosphate-lyase (cyclyzing) (EC 4.2.3.4), encoded by HGADJN_04145.
- 5-Dehydroquinate -> H2O + 3-Dehydroshikimate in the cytosol. 3-Dehydroquinate hydro-lyase (EC 4.2.1.10), encoded by HGADJN_04150.
- NAD + Pretyrosine -> NADH + CO2 + L-Tyrosine in the cytosol. L-arogenate:NAD+ oxidoreductase (EC 1.3.1.43, 1.3.1.79), encoded by HGADJN_06370.